Ribosome - Streptococcus pyogenes Alab49 (serotype M53)
KEGG pathway stz03010
Organism: Streptococcus pyogenes Alab49 (serotype M53) (Prokaryotes > Bacteria > Bacilli > Streptococcus)
Genes are placed on KEGG's reference pathway by orthology. The organism may not use every step.
Class: Genetic Information Processing > Translation

Genes:
- SPYALAB49_001874: 16S ribosomal RNA [K01977]
- SPYALAB49_001877: 16S ribosomal RNA [K01977]
- SPYALAB49_001880: 16S ribosomal RNA [K01977]
- SPYALAB49_001883: 16S ribosomal RNA [K01977]
- SPYALAB49_001889: 16S ribosomal RNA [K01977]
- SPYALAB49_001891: 16S ribosomal RNA [K01977]
- SPYALAB49_001873: 23S ribosomal RNA [K01980]
- SPYALAB49_001875: 23S ribosomal RNA [K01980]
- SPYALAB49_001878: 23S ribosomal RNA [K01980]
- SPYALAB49_001881: 23S ribosomal RNA [K01980]
- SPYALAB49_001884: 23S ribosomal RNA [K01980]
- SPYALAB49_001888: 23S ribosomal RNA [K01980]
- SPYALAB49_001876: 5S ribosomal RNA [K01985]
- SPYALAB49_001879: 5S ribosomal RNA [K01985]
- SPYALAB49_001882: 5S ribosomal RNA [K01985]
- SPYALAB49_001885: 5S ribosomal RNA [K01985]
- SPYALAB49_001887: 5S ribosomal RNA [K01985]
- SPYALAB49_001890: 5S ribosomal RNA [K01985]
- SPYALAB49_000744: S1 RNA binding domain protein [K02945]
- rpsB (SPYALAB49_001761): ribosomal protein S2 [K02967]
- rpsC (SPYALAB49_000079): ribosomal protein S3 [K02982]
- rpsD (SPYALAB49_001834): ribosomal protein S4 [K02986]
- rpsE (SPYALAB49_000090): ribosomal protein S5 [K02988]
- rpsF (SPYALAB49_001545): ribosomal protein S6 [K02990]
- rpsG (SPYALAB49_000264): ribosomal protein S7 [K02992]
- rpsH (SPYALAB49_000087): 30S ribosomal protein S8 [K02994]
- rpsI (SPYALAB49_001634): 30S ribosomal protein S9 [K02996]
- rpsJ (SPYALAB49_000072): ribosomal protein S10 [K02946]
- rpsK (SPYALAB49_000099): 30S ribosomal protein S11 [K02948]
- rpsL (SPYALAB49_000263): ribosomal protein S12 [K02950]
- rpsZ (SPYALAB49_000086): 30S ribosomal protein S14 type Z [K02954]
- rpsN2 (SPYALAB49_001580): alternate 30S ribosomal protein S14 [K02954]
- SPYALAB49_001653: ribosomal protein S15 [K02956]
- rpsP (SPYALAB49_000677): ribosomal protein S16 [K02959]
- rpsQ (SPYALAB49_000082): 30S ribosomal protein S17 [K02961]
- rpsR (SPYALAB49_001543): ribosomal protein S18 [K02963]
- rpsS (SPYALAB49_000077): ribosomal protein S19 [K02965]
- rpsT (SPYALAB49_000937): ribosomal protein S20 [K02968]
- rpsU (SPYALAB49_000626): ribosomal protein S21 [K02970]
- rplA (SPYALAB49_000405): ribosomal protein L1 [K02863]
- rplB (SPYALAB49_000076): ribosomal protein L2 [K02886]
- rplC (SPYALAB49_000073): 50S ribosomal protein L3 [K02906]
- rplD (SPYALAB49_000074): 50S ribosomal protein L4 [K02926]
- rplE (SPYALAB49_000085): 50S ribosomal protein L5 [K02931]
- rplF (SPYALAB49_000088): 50S ribosomal protein L6 [K02933]
- rplI (SPYALAB49_001838): ribosomal protein L9 [K02939]
- rplJ (SPYALAB49_000814): 50S ribosomal protein L10 [K02864]
- rplK (SPYALAB49_000404): ribosomal protein L11 [K02867]
- rplL (SPYALAB49_000815): ribosomal protein L7/L12 [K02935]
- rplM (SPYALAB49_001635): ribosomal protein L13 [K02871]
- rplN (SPYALAB49_000083): ribosomal protein L14 [K02874]
- rplO (SPYALAB49_000092): ribosomal protein L15 [K02876]
- rplP (SPYALAB49_000080): ribosomal protein L16 [K02878]
- rplQ (SPYALAB49_000101): ribosomal protein L17 [K02879]
- rplR (SPYALAB49_000089): ribosomal protein L18 [K02881]
- rplS (SPYALAB49_000583): ribosomal protein L19 [K02884]
- rplT (SPYALAB49_000650): ribosomal protein L20 [K02887]
- rplU (SPYALAB49_000662): ribosomal protein L21 [K02888]
- rplV (SPYALAB49_000078): ribosomal protein L22 [K02890]
- rplW (SPYALAB49_000075): 50S ribosomal protein L23 [K02892]
- rplX (SPYALAB49_000084): ribosomal protein L24 [K02895]
- rpmA (SPYALAB49_000664): ribosomal protein L27 [K02899]
- rpmB (SPYALAB49_001594): ribosomal protein L28 [K02902]
- rpmC (SPYALAB49_000081): ribosomal protein L29 [K02904]
- rpmD (SPYALAB49_000091): ribosomal protein L30 [K02907]
- rpmE (SPYALAB49_000578): ribosomal protein L31 [K02909]
- rpmF (SPYALAB49_001820): ribosomal protein L32 [K02911]
- rpmG (SPYALAB49_001821): ribosomal protein L33 [K02913]
- rpmH (SPYALAB49_000244): ribosomal protein L34 [K02914]
- rpmI (SPYALAB49_000649): ribosomal protein L35 [K02916]
- rpmJ (SPYALAB49_000096): ribosomal protein L36 [K02919]
